One subsystem of blankName (QuantitativeBiology/ai-hackathon-humangem), a genome-scale metabolic model of Homo sapiens: 38 reactions and 9 genes.

- FAD + hexacosenoyl-CoA => FADH2 + trans,cis-2,17-hexacosadienoyl-CoA in the peroxisome. MAR03326 (EC 1.3.3.6), encoded by ACOX3 or ACOX1.
- H2O + trans,cis-2,17-hexacosadienoyl-CoA => 3(S)-hydroxy-hexacosenoyl-CoA in the peroxisome. MAR03327 (EC 4.2.1.17), encoded by HADHA and EHHADH and ECI1 and ECI2.
- 3(S)-hydroxy-hexacosenoyl-CoA + NAD+ => 3-oxo-hexacosenoyl-CoA + H+ + NADH in the peroxisome. MAR03328 (EC 1.1.1.35, 1.1.1.211), encoded by ACAA1 and EHHADH and HSD17B4.
- 3-oxo-hexacosenoyl-CoA + CoA => (15Z)-tetracosenoyl-CoA + acetyl-CoA in the peroxisome. MAR03329 (EC 2.3.1.16), encoded by ACAA1 and MYO5B.
- (15Z)-tetracosenoyl-CoA + FAD => FADH2 + trans,cis-2,15-tetracosadienoyl-CoA in the peroxisome. MAR03330 (EC 1.3.3.6), encoded by ACOX3 or ACOX1.
- H2O + trans,cis-2,15-tetracosadienoyl-CoA => 3(S)-hydroxy-cis-15-tetracosaenoyl-CoA in the peroxisome. MAR03331 (EC 4.2.1.17), encoded by HADHA and EHHADH and ECI1 and ECI2.
- 3(S)-hydroxy-cis-15-tetracosaenoyl-CoA + NAD+ => 3-oxo-cis-15-tetracosaenoyl-CoA + H+ + NADH in the peroxisome. MAR03332 (EC 1.1.1.35, 1.1.1.211), encoded by ACAA1 and EHHADH and HSD17B4.
- 3-oxo-cis-15-tetracosaenoyl-CoA + CoA => (13Z)-docosenoyl-CoA + acetyl-CoA in the peroxisome. MAR03333 (EC 2.3.1.16), encoded by ACAA1 and MYO5B.
- (13Z)-docosenoyl-CoA + FAD => FADH2 + trans,cis-2,13-docosadienoyl-CoA in the peroxisome. MAR03334 (EC 1.3.3.6), encoded by ACOX3 or ACOX1.
- H2O + trans,cis-2,13-docosadienoyl-CoA => 3(S)-hydroxy-13-cis-docosenoyl-CoA in the peroxisome. MAR03335 (EC 4.2.1.17), encoded by HADHA and EHHADH and ECI1 and ECI2.
- 3(S)-hydroxy-13-cis-docosenoyl-CoA + NAD+ => 3-oxo-13cis-docosenoyl-CoA + H+ + NADH in the peroxisome. MAR03336 (EC 1.1.1.35, 1.1.1.211), encoded by ACAA1 and EHHADH and HSD17B4.
- 3-oxo-13cis-docosenoyl-CoA + CoA => (11Z)-eicosenoyl-CoA + acetyl-CoA in the peroxisome. MAR03337 (EC 2.3.1.16), encoded by ACAA1 and MYO5B.
- (11Z)-eicosenoyl-CoA + FAD => FADH2 + trans,cis-2,11-eicosadienoyl-CoA in the peroxisome. MAR03338 (EC 1.3.3.6), encoded by ACOX3 or ACOX1.
- H2O + trans,cis-2,11-eicosadienoyl-CoA => 3(S)-hydroxy-11-cis-eicosenoyl-CoA in the peroxisome. MAR03339 (EC 4.2.1.17), encoded by HADHA and EHHADH and ECI1 and ECI2.
- 3(S)-hydroxy-11-cis-eicosenoyl-CoA + NAD+ => 3-oxo-11-cis-eicosenoyl-CoA + H+ + NADH in the peroxisome. MAR03340 (EC 1.1.1.35, 1.1.1.211), encoded by ACAA1 and EHHADH and HSD17B4.
- 3-oxo-11-cis-eicosenoyl-CoA + CoA => acetyl-CoA + oleoyl-CoA in the peroxisome. MAR03341 (EC 2.3.1.16), encoded by ACAA1 and MYO5B.
- FAD + oleoyl-CoA => FADH2 + trans,cis-octadeca-2,9-dienoyl-CoA in the peroxisome. MAR03342 (EC 1.3.3.6), encoded by ACOX3 or ACOX1.
- H2O + trans,cis-octadeca-2,9-dienoyl-CoA => (S)-3-hydroxyoleyleoyl-CoA in the peroxisome. MAR03343 (EC 4.2.1.17), encoded by HADHA and EHHADH and ECI1 and ECI2.
- (S)-3-hydroxyoleyleoyl-CoA + NAD+ => 3-oxooleoyl-CoA + H+ + NADH in the peroxisome. MAR03344 (EC 1.1.1.35, 1.1.1.211), encoded by ACAA1 and EHHADH and HSD17B4.
- 3-oxooleoyl-CoA + CoA => 7-hexadecenoyl-CoA + acetyl-CoA in the peroxisome. MAR03345 (EC 2.3.1.16), encoded by ACAA1 and MYO5B.
- 7-hexadecenoyl-CoA + FAD => FADH2 + trans,cis-hexadeca-2,7-dienoyl-CoA in the peroxisome. MAR03346 (EC 1.3.3.6), encoded by ACOX3 or ACOX1. PMID 1047780, 8973539, 11135616.
- H2O + trans,cis-hexadeca-2,7-dienoyl-CoA => (S)-3-hydroxy-7-hexadecenoyl-CoA in the peroxisome. MAR03347 (EC 4.2.1.17), encoded by HADHA and EHHADH and ECI1 and ECI2. PMID 9920399, 10407780, 9568246, 7923814.
- (S)-3-hydroxy-7-hexadecenoyl-CoA + NAD+ => 3-oxo-7-hexadecenoyl-CoA + H+ + NADH in the peroxisome. MAR03348 (EC 1.1.1.35, 1.1.1.211), encoded by ACAA1 and EHHADH and HSD17B4. PMID 7923814, 8319713, 11427448, 9920399.
- 3-oxo-7-hexadecenoyl-CoA + CoA => 5-tetradecenoyl-CoA + acetyl-CoA in the peroxisome. MAR03349 (EC 2.3.1.16), encoded by ACAA1 and MYO5B. PMID 7923814, 9920399, 9568246.
- 5-tetradecenoyl-CoA + FAD => FADH2 + trans,cis-myristo-2,5-dienoyl-CoA in the peroxisome. MAR03350 (EC 1.3.3.6), encoded by ACOX3 or ACOX1. PMID 1047780, 8973539, 11135616.
- H2O + trans,cis-myristo-2,5-dienoyl-CoA => cis-(3S)-hydroxytetradec-5-enoyl-CoA in the peroxisome. MAR03351 (EC 4.2.1.17), encoded by HADHA and EHHADH and ECI1 and ECI2. PMID 9568246, 7923814, 9920399, 10407780.
- cis-(3S)-hydroxytetradec-5-enoyl-CoA + NAD+ => 3-oxomyrist-5-enoyl-CoA + H+ + NADH in the peroxisome. MAR03352 (EC 1.1.1.35, 1.1.1.211), encoded by ACAA1 and EHHADH and HSD17B4. PMID 8319713, 11427448, 9920399, 7923814.
- 3-oxomyrist-5-enoyl-CoA + CoA => (3Z)-dodecenoyl-CoA + acetyl-CoA in the peroxisome. MAR03353 (EC 2.3.1.16), encoded by ACAA1 and MYO5B. PMID 9920399, 9568246, 7923814.
- (2E)-dodecenoyl-CoA <=> (3Z)-dodecenoyl-CoA in the peroxisome. 3-cis-Dodecenoyl-CoA delta3-cis-delta2-trans-isomerase (EC 5.3.3.8), encoded by HADHA and EHHADH and ECI1 and ECI2. PMID 8486162. Rhea 23719, 23716; KEGG R04100; MetaNetX MNXR97183.
- (2E)-dodecenoyl-CoA <=> (5Z)-dodecenoyl-CoA in the peroxisome. MAR03375 (EC 5.3.3.8), encoded by HADHA and EHHADH and ECI1 and ECI2.
- FAD + palmitoleoyl-CoA <=> FADH2 + trans,cis-hexadeca-2,9-dienoyl-CoA in the peroxisome. MAR03276 (EC 1.3.99.3, 1.3.3.6), encoded by ACOX3 or ACOX1. PMID 1047780, 11135616, 8973539.
- H2O + trans,cis-hexadeca-2,9-dienoyl-CoA => (S)-3-hydroxypalmitoleoyl-CoA in the peroxisome. MAR03365 (EC 4.2.1.17), encoded by HADHA and EHHADH and ECI1 and ECI2. PMID 9920399, 10407780, 9568246, 7923814.
- (S)-3-hydroxypalmitoleoyl-CoA + NAD+ => 3-oxopalmitoleoyl-CoA + H+ + NADH in the peroxisome. MAR03367 (EC 1.1.1.35, 1.1.1.211), encoded by ACAA1 and EHHADH and HSD17B4. PMID 7923814, 8319713, 11427448, 9920399.
- 3-oxopalmitoleoyl-CoA + CoA => (7Z)-tetradecenoyl-CoA + acetyl-CoA in the peroxisome. MAR03368 (EC 2.3.1.16), encoded by ACAA1 and MYO5B. PMID 7923814, 9920399, 9568246.
- (7Z)-tetradecenoyl-CoA + FAD <=> FADH2 + trans,cis-myristo-2,7-dienoyl-CoA in the peroxisome. MAR03289 (EC 1.3.99.3, 1.3.3.6), encoded by ACOX3 or ACOX1. PMID 1047780, 11135616, 8973539.
- H2O + trans,cis-myristo-2,7-dienoyl-CoA => cis-(3S)-hydroxytetradec-7-enoyl-CoA in the peroxisome. MAR03370 (EC 4.2.1.17), encoded by HADHA and EHHADH and ECI1 and ECI2. PMID 9568246, 7923814, 9920399, 10407780.
- cis-(3S)-hydroxytetradec-7-enoyl-CoA + NAD+ => 3-oxomyrist-7-enoyl-CoA + H+ + NADH in the peroxisome. MAR03372 (EC 1.1.1.35, 1.1.1.211), encoded by ACAA1 and EHHADH and HSD17B4. PMID 8319713, 11427448, 9920399, 7923814.
- 3-oxomyrist-7-enoyl-CoA + CoA => (5Z)-dodecenoyl-CoA + acetyl-CoA in the peroxisome. MAR03373 (EC 2.3.1.16), encoded by ACAA1 and MYO5B. PMID 9920399, 9568246, 7923814.

Subsystem: Beta oxidation of unsaturated fatty acids (n-9) (peroxisomal)